Bifidobacterium_bifidum (ChildrenGutMicrobialGEMs): Nitrogen metabolism
Organism: Bifidobacterium bifidum
3 reactions.

- 2 H+ + Carbamate ⇌ CO2 + NH3 in the cyrosol. carbamate hydro-lyase (EC 3.5.1.110), encoded by unknown gene.
- H2O + NAD + Nitrous oxide → 2 H+ + NADH + 2 NO in the cyrosol. Nitrous-oxide:(acceptor) oxidoreductase (NO-forming) (EC 1.7.1.14), encoded by unknown gene.
- 6 H+ + 16 ADP + 16 Phosphate + 2 NH3 + 8 Oxidizedferredoxin + H2 → 16 ATP + 16 H2O + 8 Reducedferredoxin + N2 in the cyrosol. reduced ferredoxin:dinitrogen oxidoreductase (ATP-hydrolysing) (EC 1.18.6.1), encoded by unknown gene.